KBase model GCF_000025185.1: Nicotinate and nicotinamide metabolism
Organism: Pirellula staleyi DSM 6068
11 reactions and 9 genes.
The model file names no subsystems; reactions are grouped by the subsystem or pathway that their identifiers have in BiGG, VMH, KEGG or MetaCyc, so a group may be only a fragment of its pathway.

- Phosphate + N-Ribosylnicotinamide <=> H+ + Nicotinamide + Ribose 1-phosphate in the cytosol. N-Ribosylnicotinamide:orthophosphate ribosyltransferase (EC 2.4.2.1), encoded by PSTA_RS15970 and PSTA_RS15975.
- Phosphate + Nicotinate D-ribonucleoside <=> H+ + Niacin + Ribose 1-phosphate in the cytosol. Nicotinate D-ribonucleoside:orthophosphate ribosyltransferase (EC 2.4.2.1), encoded by PSTA_RS15970 and PSTA_RS15975.
- PRPP + Niacin => PPi + Nicotinate ribonucleotide in the cytosol. Nicotinate D-ribonucleotide:diphosphate phosphoribosyltransferase (EC 2.4.2.11), no gene assigned.
- ATP + Nicotinate ribonucleotide <=> PPi + Deamido-NAD in the cytosol. ATP:nicotinamide-nucleotide adenylyltransferase (EC 2.7.7.1, 2.7.7.18), encoded by PSTA_RS18520.
- H2O + ATP + L-Glutamine + Deamido-NAD => NAD + PPi + AMP + L-Glutamate + 2 H+ in the cytosol. Deamido-NAD+:L-glutamine amido-ligase (AMP-forming) (EC 6.3.5.1), encoded by PSTA_RS15735.
- ATP + NH3 + Deamido-NAD => NAD + PPi + AMP + 2 H+ in the cytosol. deamido-NAD+:ammonia ligase (AMP-forming) (EC 6.3.1.5, 6.3.5.1), encoded by PSTA_RS15735.
- NAD + NADPH <=> NADH + NADP in the cytosol. NADPH:NAD+ oxidoreductase (B-specific) (EC 1.6.1.1, 1.6.1.2, 1.6.1.3), encoded by PSTA_RS06400.
- ATP + NAD <=> NADP + ADP + H+ in the cytosol. ATP:NAD+ 2'-phosphotransferase (EC 2.7.1.23), encoded by PSTA_RS19535.
- O2 + L-Aspartate => H2O2 + H+ + Iminoaspartate in the cytosol. L-aspartate:oxygen oxidoreductase (EC 1.4.3.16), encoded by PSTA_RS10815.
- Glycerone-phosphate + Iminoaspartate => 2 H2O + Phosphate + Quinolinate in the cytosol. glycerone phosphate:iminosuccinate alkyltransferase (cyclizing) (EC 2.5.1.72), encoded by PSTA_RS11680.
- H+ + PRPP + Quinolinate => CO2 + PPi + Nicotinate ribonucleotide in the cytosol. Nicotinate-nucleotide:pyrophosphate phosphoribosyltransferase (carboxylating) (EC 2.4.2.19), encoded by PSTA_RS17845.